Eubacterium hallii DSM 3353 (danielan49378-dotcom/spatial-dfba-microbiome): genome-scale metabolic model of Anaerobutyricum hallii DSM 3353
File A_hallii.xml in the GitHub repository danielan49378-dotcom/spatial-dfba-microbiome.

The model has 1051 reactions, 980 metabolites and 775 genes. Metabolites by compartment: cytosol 860, extracellular 120.
The model file names no subsystems; reactions are grouped by the subsystem or pathway that their identifiers have in BiGG, VMH, KEGG or MetaCyc, so a group may be only a fragment of its pathway.

Subsystems (reactions, genes):
- Glycerophospholipid metabolism: 159, 15
- Exchange and demand reactions: 130, 0
- Cofactor and Prosthetic Group Biosynthesis: 72, 69
- Transport, extracellular: 69, 47
- Fatty acid synthesis: 64, 10
- Cell Envelope Biosynthesis: 42, 31
- Transport: 40, 58
- Alternate Carbon Metabolism: 37, 55
- Tyrosine, Tryptophan, and Phenylalanine Metabolism: 21, 29
- Nucleotide Salvage Pathway: 20, 20
- Arginine and proline metabolism: 20, 27
- Membrane Lipid Metabolism: 19, 6
- Glycolysis / Gluconeogenesis: 18, 25
- Purine and Pyrimidine Biosynthesis: 18, 24
- Valine, leucine, and isoleucine metabolism: 17, 13
- Peptide metabolism: 15, 4
- Folate Metabolism: 13, 14
- Histidine metabolism: 11, 11
- Pentose phosphate pathway: 10, 23
- Reactions with no subsystem: 10, 11
- Nucleotide interconversion: 10, 11
- Exchange/demand reaction: 10, 115
- Threonine and Lysine Metabolism: 10, 10
- Cell wall biosynthesis: 10, 4
- Pyruvate metabolism: 9, 23
- Vitamins and Cofactor Biosynthesis: 8, 9
- Porphyrin and chlorophyll metabolism: 7, 9
- Oxidative Phosphorylation: 7, 6
- Methionine Metabolism: 6, 10
- Vitamin B12 metabolism: 6, 6
- Butanoate metabolism: 6, 3
- Citric Acid Cycle: 5, 8
- Lysine metabolism: 5, 5
- Glycine, serine, alanine, and threonine metabolism: 5, 5
- Glutamate metabolism: 5, 11
- Alanine and Aspartate Metabolism: 5, 10
- Terpenoid backbone biosynthesis: 5, 3
- Bile acid metabolism: 5, 3
- Cofactor biosynthesis: Thiamine (B1): 5, 5
- Pyrimidine catabolism: 4, 4
- Cysteine Metabolism: 4, 10
- Methionine and cysteine metabolism: 4, 9
- Plant polysaccharide degradation: 4, 0
- Peptidoglycan Metabolism: 4, 3
- Sulfur metabolism: 4, 3
- Methylglyoxal Metabolism: 3, 3
- TETRAHYDROBIOPTERIN METABOLISM: 3, 1
- COA SYNTHESIS: 3, 3
- Amino Acid Metabolism: 3, 7
- Nucleotide Metabolism: 3, 3
- Respiration: 3, 18
- Drug metabolism: 3, 1
- Anaplerotic Reactions: 2, 2
- Fructose and mannose metabolism: 2, 2
- Purine synthesis: 2, 3
- Aminosugars metabolism: 2, 4
- Teichoic acid biosynthesis: 2, 1
- Amino acids and related molecules: 2, 2
- Phenylalanine, tyrosine and tryptophan biosynthesis: 2, 3
- Biotin metabolism: 2, 3
- Folate biosynthesis: 2, 2
- Riboflavin metabolism: 2, 2
- Glycine and Serine Metabolism: 2, 2
- Valine, leucine and isoleucine degradation: 2, 2
- Thiamine metabolism: 2, 2
- Aminosugar metabolism: 2, 1
- NAD Metabolism: 2, 2
- Galactose metabolism: 2, 2
- Starch and sucrose metabolism: 2, 2
- Phenylalanine metabolism: 2, 7
- Pentose and glucuronate interconversions: 2, 3
- Tyrosine metabolism: 2, 1
- Nucleotides: 1, 4
- Selenoamino acid metabolism: 1, 1
- Lipids: 1, 2
- Lysine biosynthesis: 1, 1
- Glycogen and sucrose metabolism: 1, 3
- TCA cycle: 1, 2
- Cofactor biosynthesis: Vitamin B12: 1, 1
- Central Metabolism: 1, 1
- PEP-dependent transporter: 1, 5
- Energy Production and Conversion: 1, 4
- Pyruvate Met: 1, 1
- Gluconeogenesis: 1, 0
- Cholesterol metabolism: 1, 1
- Peptidoglycan biosynthesis: 1, 1
- Alternate Carbon and Nitrogen source, Dipeptide Metabolism: 1, 4
- Nucleotides and nucleic acids: 1, 1
- Pyrimidine synthesis: 1, 1
- CoA Biosynthesis: 1, 1
- Cofactor and Prosthetic Group Metabolism: 1, 5
- Nicotinate and nicotinamide metabolism: 1, 1
- Propanoate metabolism: 1, 2
- Purine catabolism: 1, 1
- UREA CYCLE: 1, 2
- Fatty Acid Degradation: 1, 2
- Fatty acid activation: 1, 2
- 1 2 Propanediol Catabolism: 1, 1
- Lipopolysaccharide biosynthesis: 1, 1
- Cell wall: 1, 1
- Glycerolipid metabolism: 1, 1
- Tryptophan metabolism: 1, 1
- Heparan sulfate degradation: 1, 1
- ATP-driven transport: 1, 3

Biomass reaction Biomass536: 0.0078094 Acyl carrier protein + 0.029088 Peptidoglycan polymer (n subunits) + 0.50006 L-alanine + 0.0078094 S-Adenosyl-L-methionine + 0.28827 L-arginine + 0.23468 L-asparagine + 0.23468 L-aspartate + 40.1701 ATP-energy + 0.0078094 Calcium(2+) + 0.0078094 Chloride + 0.0078094 Coenzyme A + 0.0078094 Co2+ + 0.12988 CTP + 0.0078094 Cu2+ + 0.08898 L-cysteine + 0.011747 DATP + 0.011747 DCTP + 0.011747 DGTP + DNA replication + 0.011747 DTTP + 0.0078094 Flavin adenine dinucleotide oxidized + 0.0078094 Fe2+ + 0.0078094 Fe3+ + 0.25601 L-glutamine + 0.25601 L-glutamate + 0.5958 Glycine + 0.001806 Glycerol teichoic acid (n=45), linked, unsubstituted + 0.001806 Glycerol teichoic acid (n=45), linked,-D-ala substituted + 0.001806 Glycerol teichoic acid (n=45), linked, glucose substituted + 0.2091 GTP + 34.7965 Water + 0.092623 L-histidine + 0.28255 L-isoleucine + 0.0078094 Potassium + 0.43866 L-leucine + 0.33355 L-lysine + 0.14934 L-methionine + 0.0078094 Magnesium (Mg2+) + 0.0078094 Mn2+ + 0.0078094 Nicotinamide adenine dinucleotide + 0.0078094 Nicotinamide adenine dinucleotide phosphate + 0.18056 L-phenylalanine + 0.21543 L-proline + Protein biosynthesis + 0.0078094 Pyridoxal 5-phosphate + 0.0078094 Riboflavin + RNA transcription + 0.2097 L-serine + 0.0078094 Sulfate + 0.001885 Minor teichoic acid (acetylgalactosamine glucose phosphate, n=30) + 0.001806 Teichuronic acid (GlcA + GalNac, 45 repeating unit) + 0.24665 L-threonine + 0.055157 L-tryptophan + 0.13425 L-tyrosine + 0.029088 Undecaprenyl diphosphate + 0.001806 UDP-D-glucuronate + 0.14027 UTP + 0.4116 L-valine + 0.0078094 Zinc => 0.029088 Peptidoglycan polymer (n-1 subunits) + 40 ADP + 0.0078094 Apoprotein [Acyl Carrier Protein] + Produced biomass + 40 Proton + 39.9922 Hydrogenphosphate + 0.6024 Diphosphate